Triacylglycerol Degradation TG(18:3(9Z,12Z,15Z)/18:1(11Z)/22:0) (SMP0013376, PW014240)

Organism: Arabidopsis thaliana
Category: Metabolite Pathway / Metabolic

Reactions and transport:
1. Water + TG(18:3(9Z,12Z,15Z)/18:1(11Z)/22:0) => DG(18:3(9Z,12Z,15Z)/18:1(11Z)/0:0) + Hydrogen Ion + Behenic acid; catalysed by triacylglycerol lipase (SDP1); EC 3.1.1.3
2. DG(18:3(9Z,12Z,15Z)/18:1(11Z)/0:0) + Water => Alpha-Linolenic acid + Hydrogen Ion + MG(0:0/18:1(11Z)/0:0); catalysed by diglyceride lipase (?); EC 3.1.1.34/3.1.1.79
3. MG(0:0/18:1(11Z)/0:0) => MG(18:1(11Z)/0:0/0:0); spontaneous
4. Water + MG(18:1(11Z)/0:0/0:0) => Glycerol + Hydrogen Ion + cis-Vaccenic acid; catalysed by acylhydrolase (DSEL); EC 3.1.1.23
5. Glycerol + Adenosine triphosphate <=> Adenosine diphosphate + Hydrogen Ion + Glycerol 3-phosphate; catalysed by glycerol kinase (NHO1); EC 2.7.1.30
6. Transport: Glycerol 3-phosphate [Cytosol] => Glycerol 3-phosphate [Mitochondrial Inner Membrane]; transporter: glycerol 3-phosphate transporter (?)
7. Glycerol 3-phosphate + an electron-transfer quinone => Glycerone phosphate + electron-transfer quinol; catalysed by glycerol-3-phosphate dehydrogenase (SDP6); EC 1.1.5.3

Linked pathways:
diacylglycerol and triacylglycerol biosynthesis via TG(18:3(9Z,12Z,15Z)/18:1(11Z)/22:0)

Proteins:
glycerol kinase (NHO1, Q9M8L4); acylhydrolase (DSEL, O49523); glycerol 3-phosphate transporter (?, Z0Z000); glycerol-3-phosphate dehydrogenase (SDP6, Q9SS48); diglyceride lipase (?, Z0Z000); triacylglycerol lipase (SDP1, Q9LZA6)

Metabolites:
Adenosine diphosphate; Adenosine triphosphate; Alpha-Linolenic acid; Behenic acid; DG(18:3(9Z,12Z,15Z)/18:1(11Z)/0:0); Glycerol; Glycerol 3-phosphate; Glycerone phosphate; Hydrogen Ion; MG(0:0/18:1(11Z)/0:0); MG(18:1(11Z)/0:0/0:0); TG(18:3(9Z,12Z,15Z)/18:1(11Z)/22:0); Water; an electron-transfer quinone; cis-Vaccenic acid; electron-transfer quinol

Description:
In higher plants, the primary seed storage reserve is triacylglycerol rather than carbohydrates. Thus, triacylglycerol degradation is an important pathway from which plants obtain energy for growth. First, triacylglycerol lipase, an enzyme localized to the oil body (storage vacuole) membrane, catalyzes the conversion of a triglyceride into a 1,2-diglyceride. Second, the predicted enzyme diglyceride lipase (coloured orange in the image) is theorized to catalyze the conversion of a 1,2-diglyceride iinto a 2-acylglycerol. Third, a 2-acylglycerol is spontaneously converted into a 1-monoglyceride. Fourth, acylhydrolase catalyzes the conversion of a 1-monoglyceride into glycerol. Fifth, glycerol kinase catalyzes the conversion of glycerol into glycerol 3-phosphate. Sixth, glycerol-3-phosphate dehydrogenase (coloured dark green in the image), localized to the mitochondrial inner membrane, catalyzes the conversion of glycerol 3-phosphate into glycerone phosphate.

References:
PMID 22303259, PMID 21477884, PMID 14756771, PMID 12586344, PMID 11130712, PMID 27862469, PMID 11130713